AGORA 1.03 Kytococcus sedentarius DSM 20547: Vitamin B6 metabolism
Organism: Kytococcus sedentarius DSM 20547
11 reactions and 9 genes.

reaction | equation | compartment | EC | gene rule | PMID
4HTHRS: 4-Hydroxy-L-threonine synthase | H2O + O-Phospho-4-hydroxy-L-threonine => 4-Hydroxy-L-threonine + phosphate | cytosol | 4.2.3, 4.2.3.1 | g.1725.peg.744 | -
E4PD: Erythrose 4-phosphate dehydrogenase | D-Erythrose 4-phosphate + H2O + NAD+ <=> 4-Phospho-D-erythronate + 2 H+ + NADH | cytosol | 1.2.1.72 | 478801.4.peg.656 | -
PERD: Erythronate 4-phosphate (4per) dehydrogenase | 4-Phospho-D-erythronate + NAD+ <=> H+ + NADH + 2-Oxo-3-hydroxy-4-phosphobutanoate | cytosol | 1.1.1.290 | 478801.4.peg.1018 | -
PDX5PS: Pyridoxine 5-phosphate synthase | 1-deoxy-D-xylulose 5-phosphate + NAD+ + O-Phospho-4-hydroxy-L-threonine => CO2 + 2 H2O + H+ + NADH + Pyridoxine 5-phosphate + phosphate | cytosol | - | - | -
PDX5PO: Pyridoxine 5-Phosphate Oxidase | O2 + Pyridoxine 5-phosphate => Hydrogen peroxide + Pyridoxal 5-phosphate | cytosol | - | g.1725.peg.1155 or g.1725.peg.2549 | -
PDX5PO2: pyridoxine 5-phosphate oxidase (anaerboic | NAD+ + Pyridoxine 5-phosphate => H+ + NADH + Pyridoxal 5-phosphate | cytosol | - | 478801.4.peg.1406 or 478801.4.peg.15 | -
PLPS: Pyridoxine biosynthesis glutamine amidotransferase | Glyceraldehyde 3-phosphate + L-glutamine + D-ribulose 5-phosphate(2-) => L-glutamate(1-) + 3 H2O + H+ + phosphate + Pyridoxal 5-phosphate | cytosol | - | 478801.4.peg.460 | -
PYDAMK: Pyridoxamine Kinase | ATP + Pyridoxamine => ADP + H+ + Pyridoxamine 5-phosphate | cytosol | 2.7.1.35 | g.1725.peg.880 | -
PYAM5POr: Pyridoxamine 5-Phosphate Oxidase | H2O + O2 + Pyridoxamine 5-phosphate => Hydrogen peroxide + Ammonium + Pyridoxal 5-phosphate | cytosol | - | 478801.4.peg.1406 or 478801.4.peg.15 | -
PYDXK: Pyridoxal Kinase | ATP + Pyridoxal => ADP + H+ + Pyridoxal 5-phosphate | cytosol | 2.7.1.35 | g.1725.peg.880 | -
PYDXNK: Pyridoxine Kinase | ATP + Pyridoxine => ADP + H+ + Pyridoxine 5-phosphate | cytosol | 2.7.1.35 | g.1725.peg.880 | -

Genes: g.1725.peg.744, 478801.4.peg.656, g.1725.peg.1155, g.1725.peg.2549, 478801.4.peg.1406, 478801.4.peg.15, 478801.4.peg.1018, 478801.4.peg.460, g.1725.peg.880